2'-deoxy-alpha-D-ribose 1-phosphate degradation in an organism or community that the file does not name
Subsystem of GCA_051201525.1 (dienerlab/2026_strain_course), a genome-scale metabolic model of an organism or community that the file does not name. It holds 4 reactions and 3 genes.

- Ribose 1-phosphate <=> ribose-5-phosphate in the cytosol. D-Ribose 1,5-phosphomutase (EC 5.4.2.7), encoded by CP170812_1_2314 or CP170812_1_2331.
- deoxyribose-1-phosphate <=> deoxyribose-5-phosphate in the cytosol. 2-Deoxy-D-ribose 1-phosphate 1,5-phosphomutase (EC 5.4.2.7), encoded by CP170812_1_2331.
- deoxyribose-5-phosphate <=> Acetaldehyde + Glyceraldehyde3-phosphate in the cytosol. 2-deoxy-D-ribose-5-phosphate acetaldehyde-lyase (D-glyceraldehyde-3-phosphate-forming) (EC 4.1.2.4), encoded by CP170812_1_2507.
- Ribose 1-phosphate <=> alpha-D-Ribose 5-phosphate in the cytosol. D-Ribose 1,5-phosphomutase (EC 5.4.2.7), encoded by CP170812_1_2314 or CP170812_1_2331.